methylaspartate cycle in an organism or community that the file does not name
Subsystem of SGB_006 (petemeng/metagenomics-best-practices), a genome-scale metabolic model of an organism or community that the file does not name. It holds 30 reactions and 22 genes.

- H2O + NAD + L-Glutamate <=> H+ + NADH + NH3 + 2-Oxoglutarate in the cytosol. L-Glutamate:NAD+ oxidoreductase (deaminating) (EC 1.4.1.2), encoded by SGB_006__k141_22098_3. KEGG R00243; MetaNetX MNXR100085.
- NAD + L-Malate <=> H+ + NADH + Oxaloacetate in the cytosol. (S)-malate:NAD+ oxidoreductase (EC 1.1.1.37), encoded by SGB_006__k141_56381_1. KEGG R00342; MetaNetX MNXR101439.
- H2O + Acetyl-CoA + Oxaloacetate => H+ + CoA + Citrate in the cytosol. acetyl-CoA:oxaloacetate C-acetyltransferase (thioester-hydrolysing) (EC 2.3.3.3, 2.3.3.16, 2.3.3.1), encoded by SGB_006__k141_11221_2 or SGB_006__k141_8502_3. KEGG R00351; MetaNetX MNXR96920.
- Citrate <=> Isocitrate in the cytosol. citrate hydroxymutase (EC 4.2.1.3), encoded by SGB_006__k141_23660_2. KEGG R01324; MetaNetX MNXR95384.
- NADP + Isocitrate => CO2 + NADPH + 2-Oxoglutarate in the cytosol. Isocitrate:NADP+ oxidoreductase (decarboxylating) (EC 1.1.1.42), encoded by SGB_006__k141_14919_2 or SGB_006__k141_4345_6. KEGG R00267; MetaNetX MNXR100781.
- NADP + Isocitrate <=> H+ + NADPH + Oxalosuccinate in the cytosol. Isocitrate:NADP+ oxidoreductase (decarboxylating) (EC 1.1.1.42), encoded by SGB_006__k141_14919_2 or SGB_006__k141_4345_6. KEGG R01899; MetaNetX MNXR105340.
- H+ + Oxalosuccinate => CO2 + 2-Oxoglutarate in the cytosol. oxalosuccinate carboxy-lyase (2-oxoglutarate-forming) (EC 1.1.1.42), encoded by SGB_006__k141_14919_2 or SGB_006__k141_4345_6. KEGG R00268; MetaNetX MNXR105305.
- NADP + D-threo-Isocitric acid <=> H+ + NADPH + Oxalosuccinate in the cytosol. Isocitrate:NADP+ oxidoreductase (EC 1.1.1.42), encoded by SGB_006__k141_14919_2 or SGB_006__k141_4345_6.
- NADP + D-erythro-Isocitric acid <=> H+ + NADPH + Oxalosuccinate in the cytosol. Isocitrate:NADP+ oxidoreductase (EC 1.1.1.42), encoded by SGB_006__k141_14919_2 or SGB_006__k141_4345_6.
- Isocitrate <=> H2O + cis-Aconitate in the cytosol. isocitrate hydro-lyase (cis-aconitate-forming) (EC 4.2.1.3), encoded by SGB_006__k141_23660_2. KEGG R01900; MetaNetX MNXR95387.
- Citrate <=> H2O + cis-Aconitate in the cytosol. citrate hydro-lyase (cis-aconitate-forming) (EC 4.2.1.3), encoded by SGB_006__k141_23660_2. KEGG R01325; MetaNetX MNXR95386.
- D-threo-Isocitric acid <=> H2O + cis-Aconitate in the cytosol. isocitrate hydro-lyase (cis-aconitate-forming) (EC 4.2.1.3), encoded by SGB_006__k141_23660_2.
- D-erythro-Isocitric acid <=> H2O + cis-Aconitate in the cytosol. isocitrate hydro-lyase (cis-aconitate-forming) (EC 4.2.1.3), encoded by SGB_006__k141_23660_2.
- Citrate <=> D-threo-Isocitric acid in the cytosol. citrate hydroxymutase (EC 4.2.1.3), encoded by SGB_006__k141_23660_2.
- NADP + D-threo-Isocitric acid => CO2 + NADPH + 2-Oxoglutarate in the cytosol. Isocitrate:NADP+ oxidoreductase (decarboxylating) (EC 1.1.1.42), encoded by SGB_006__k141_14919_2 or SGB_006__k141_4345_6.
- Citrate <=> D-erythro-Isocitric acid in the cytosol. citrate hydroxymutase (EC 4.2.1.3), encoded by SGB_006__k141_23660_2.
- NADP + D-erythro-Isocitric acid => CO2 + NADPH + 2-Oxoglutarate in the cytosol. Isocitrate:NADP+ oxidoreductase (decarboxylating) (EC 1.1.1.42), encoded by SGB_006__k141_14919_2 or SGB_006__k141_4345_6.
- L-Malate <=> H2O + Fumarate in the cytosol. (S)-malate hydro-lyase (fumarate-forming) (EC 4.2.1.2), encoded by SGB_006__k141_39659_13 or SGB_006__k141_5049_6 or SGB_006__k141_6402_3. KEGG R01082; MetaNetX MNXR99705.
- Fumarate + Menaquinol 8 => Succinate + Menaquinone 8 in the cytosol. fumarate reductase (EC 1.3.5.1), encoded by SGB_006__k141_1187_10 or SGB_006__k141_39659_10 or SGB_006__k141_39659_9 or SGB_006__k141_45674_4 or SGB_006__k141_49845_2 or SGB_006__k141_54626_13 or SGB_006__k141_8502_6.
- ATP + CoA + Succinate <=> Phosphate + ADP + Succinyl-CoA in the cytosol. Succinate:CoA ligase (ADP-forming) (EC 6.2.1.5), encoded by (SGB_006__k141_31163_6 or SGB_006__k141_8502_11) and SGB_006__k141_8502_10. KEGG R00405; MetaNetX MNXR104635.
- Succinate + Ubiquinone-8 => Fumarate + Ubiquinol-8 in the cytosol. fumarate reductase complex (i.e. FRD, involved in anaerobic respiration, repressed in aerobic respiration) (EC 1.3.5.1), encoded by SGB_006__k141_1187_10 or SGB_006__k141_39659_10 or SGB_006__k141_39659_9 or SGB_006__k141_45674_4 or SGB_006__k141_49845_2 or SGB_006__k141_54626_13 or SGB_006__k141_8502_6.
- Fumarate + 2-Demethylmenaquinol 8 => Succinate + 2-Demethylmenaquinone 8 in the cytosol. fumarate reductase (EC 1.3.5.1), encoded by SGB_006__k141_1187_10 or SGB_006__k141_39659_10 or SGB_006__k141_39659_9 or SGB_006__k141_45674_4 or SGB_006__k141_49845_2 or SGB_006__k141_54626_13 or SGB_006__k141_8502_6.
- Succinate + Ubiquinone-6 => Fumarate + Ubiquinol-6 in the cytosol. Succinic dehydrogenase (EC 1.3.5.1), encoded by SGB_006__k141_1187_10 or SGB_006__k141_39659_10 or SGB_006__k141_39659_9 or SGB_006__k141_45674_4 or SGB_006__k141_49845_2 or SGB_006__k141_54626_13 or SGB_006__k141_8502_6.
- Fumarate + Menaquinol6 => Succinate + Menaquinone6 in the cytosol. fumarate reductase (EC 1.3.5.1), encoded by SGB_006__k141_1187_10 or SGB_006__k141_39659_10 or SGB_006__k141_39659_9 or SGB_006__k141_45674_4 or SGB_006__k141_49845_2 or SGB_006__k141_54626_13 or SGB_006__k141_8502_6.
- Fumarate [cytosol] + mql7 [extracellular space] <=> Succinate [cytosol] + Menaquinone 7 [extracellular space]. succinate dehydrogenase (menaquinol 7:0 proton) (EC 1.3.5.1), encoded by SGB_006__k141_1187_10 or SGB_006__k141_39659_10 or SGB_006__k141_39659_9 or SGB_006__k141_45674_4 or SGB_006__k141_49845_2 or SGB_006__k141_54626_13 or SGB_006__k141_8502_6.
- Fumarate [cytosol] + methymenaquinol 7 [extracellular space] => Succinate [cytosol] + methylmenaquinone 7 [extracellular space]. succinate dehydrogenase (methylmenaquinol 7: 0proton) (EC 1.3.5.1), encoded by SGB_006__k141_1187_10 or SGB_006__k141_39659_10 or SGB_006__k141_39659_9 or SGB_006__k141_45674_4 or SGB_006__k141_49845_2 or SGB_006__k141_54626_13 or SGB_006__k141_8502_6.
- ATP + H2CO3 + Propionyl-CoA => Phosphate + H+ + ADP + D-methylmalonyl-CoA in the cytosol. Propanoyl-CoA:carbon-dioxide ligase (ADP-forming) (EC 6.4.1.3), encoded by SGB_006__k141_31163_2 and SGB_006__k141_31163_4. KEGG R01859; MetaNetX MNXR103100.
- H+ + ATP + CoA + Itaconate <=> Phosphate + ADP + Itaconyl-CoA in the cytosol. Itaconate:CoA ligase (ADP-forming) (EC 6.2.1.5), encoded by (SGB_006__k141_31163_6 or SGB_006__k141_8502_11) and SGB_006__k141_8502_10. KEGG R02404; MetaNetX MNXR100884.
- NAD + 3-(3,5-Diiodo-4-hydroxyphenyl)lactate <=> H+ + NADH + 3,5-Diiodo-4-hydroxyphenylpyruvate in the cytosol. 3-(3,5-Diiodo-4-hydroxyphenyl)lactate:NAD+ oxidoreductase (EC 1.1.1.37), encoded by SGB_006__k141_56381_1. KEGG R03431; MetaNetX MNXR108165.
- 4 H+ + ATP + H2CO3 + Butyryl-CoA => Phosphate + ADP + Ethylmalonyl-CoA in the cytosol. butanoyl-CoA:carbon-dioxide ligase (ADP-forming) (EC 6.4.1.3), encoded by SGB_006__k141_31163_2 and SGB_006__k141_31163_4. KEGG R08924; MetaNetX MNXR112415.